Escherichia_coli_K12_SEED_model (yw595/SEED), a genome-scale metabolic model of Escherichia coli K-12: subsystems with one or two reactions
The model file names no subsystems; reactions are grouped by the subsystem or pathway that their identifiers have in BiGG, VMH, KEGG or MetaCyc, so a group may be only a fragment of its pathway.

D-Alanine metabolism
1. L-Alanine racemase (rxn00283), EC 5.1.1.1
   L-Alanine ⇌ D-Alanine  (cytosol)
   Genes: (peg.3963) or (peg.1176)
2. D-AlanineD-Alanine ligase (ADP-forming) (rxn00851), EC 6.3.2.4
   ATP + 2 D-Alanine ⇌ ADP + Phosphate + H+ + Ala-Ala  (cytosol)
   Genes: peg.378orpeg.93

superpathway of (Kdo)2-lipid A biosynthesis
1. D-Arabinose-5-phosphate ketol-isomerase (rxn01117), EC 5.3.1.13
   D-Arabinose5-phosphate ⇌ D-Ribulose5-phosphate  (cytosol)
   Genes: unknown gene

Butanoate metabolism
1. Butanoyl-CoA:acetate CoA-transferase (rxn00875), EC 2.8.3.8
   Acetyl-CoA + Butyrate → Acetate + Butyryl-CoA  (cytosol)
   Genes: peg.2196andpeg.2197

glycerol degradation V
1. Phosphoenolpyruvate:glycerone phosphotransferase (rxn00745), EC 2.7.1.121
   Phosphoenolpyruvate + Glycerone → Pyruvate + Glycerone-phosphate  (cytosol)
   Genes: (((peg.1186andpeg.1185)andpeg.1184)andpeg.2383)andpeg.2384

trehalose biosynthesis I
1. UDPglucose:D-glucose-6-phosphate 1-alpha-D-glucosyltransferase (rxn00605), EC 2.4.1.15
   UDP-glucose + D-glucose-6-phosphate → UDP + Trehalose 6-phosphate  (cytosol)
   Genes: peg.1880

pyruvate fermentation to propanoate I
1. Propanoyl-CoA: succinate CoA-transferase (rxn09174), EC 2.8.3.-
   Succinate + Propionyl-CoA → Succinyl-CoA + Propionate  (cytosol)
   Genes: peg.2871

ketogluconate metabolism
1. 2,5-diketo-D-gluconate reductase (NADPH) (rxn08347), EC 1.1.1.-, 1.1.1.215
   NADPH + H+ + 2,5-diketo-D-gluconate → NADP + 5-Dehydrogluconate  (cytosol)
   Genes: peg.3485

(aminomethyl)phosphonate degradation
1. Pyrophosphate phosphohydrolase (rxn00001), EC 3.6.1.1
   H2O + PPi → 2 Phosphate + 2 H+  (cytosol)
   Genes: peg.4136

spermine and spermidine degradation I
1. Spermidine acetyltransferase (rxn09264), EC 2.3.1.57
   Acetyl-CoA + Spermidine → CoA + H+ + N1-Acetylspermidine  (cytosol)
   Genes: peg.1570

Inositol phosphate metabolism
1. myo-Inositol 1-phosphate phosphahydrolase (rxn00881), EC 3.1.3.25
   H2O + Inositol 1-phosphate → Phosphate + H+ + L-Inositol  (cytosol)
   Genes: peg.2503

enterobacterial common antigen biosynthesis
1. UDP-N-acetylglucosamine:undecaprenylphosphate N-acetylglucosamine -1-phosphate transferase (rxn08040), EC 2.7.8.33
   UDP-N-acetylglucosamine + Undecaprenylphosphate → UMP + Undecaprenyl diphospho N-acetyl-glucosamine  (cytosol)
   Genes: peg.3713
2. dTDP-N-4-acetamido-4,6-dideoxy-D-galactose transferase (rxn08023), EC 2.4.1.-, 2.4.1.325
   dTDP-4-acetamido-4,6-dideoxy-D-galactose + Undecaprenyl-diphospho-N-acetylglucosamine-N-acetylmannosaminuronate → dTDP + Undecaprenyl-diphospho N-acetylglucosamine-N-acetylmannosaminuronate-N-acetamido-4,6-dideoxy-D-galactose  (cytosol)
   Genes: peg.3722

Polyketide sugar unit biosynthesis
1. dTDP-4-amino-4,6-dideoxy-D-glucose:2-oxoglutarate aminotransferase (rxn01999), EC 2.6.1.33
   L-Glutamate + dTDP-4-oxo-6-deoxy-D-glucose → 2-Oxoglutarate + dTDP-4-amino-4,6-dideoxy-D-glucose  (cytosol)
   Genes: peg.3720

superpathway of cytosolic glycolysis (plants), pyruvate dehydrogenase and TCA cycle
1. 2-Oxogluterate dehydrogenase (rxn08094), EC 1.8.1.4
   NAD + CoA + 2-Oxoglutarate → NADH + CO2 + Succinyl-CoA  (cytosol)
   Genes: unknown gene

TCA cycle VII (acetate-producers)
1. Malate dehydrogenase (ubiquinone 8 as acceptor) (rxn08900), EC 1.1.5.4, 1.1.99.16
   L-Malate + Ubiquinone-8 → Oxaloacetate + Ubiquinol-8  (cytosol)
   Genes: peg.2184

Carbon fixation pathways in prokaryotes
1. Succinate:(acceptor) oxidoreductase (rxn00288), EC 1.3.99.1
   FAD + Succinate → Fumarate + FADH2  (cytosol)
   Genes: ((peg.713andpeg.714)andpeg.715)andpeg.716

Biosynthesis of siderophore group nonribosomal peptides
1. Isochorismate pyruvate-hydrolase (rxn02177), EC 3.3.2.1
   H2O + Isochorismate → Pyruvate + 2,3-Dihydroxy-2,3-dihydrobenzoate  (cytosol)
   Genes: peg.595
2. 2,3-dihydro-2,3-dihydroxybenzoate:NAD+ oxidoreductase (rxn01094), EC 1.3.1.28
   NAD + 2,3-Dihydroxy-2,3-dihydrobenzoate ⇌ NADH + H+ + 2,3-Dihydroxybenzoate  (cytosol)
   Genes: peg.596

NAD de novo biosynthesis IV (anaerobic)
1. L-aspartate oxidase (rxn08168), EC 1.4.3.16
   L-Aspartate + Fumarate → Succinate + H+ + Iminoaspartate  (cytosol)
   Genes: peg.2545

beta-Alanine metabolism
1. L-Aspartate 1-carboxy-lyase (rxn00346), EC 4.1.1.15
   L-Aspartate + H+ → CO2 + beta-Alanine  (cytosol)
   Genes: peg.131
2. (R)-Pantoate:beta-alanine ligase (AMP-forming) (rxn01791), EC 6.3.2.1
   ATP + beta-Alanine + Pantoate → PPi + AMP + PAN  (cytosol)
   Genes: peg.133

pyruvate fermentation to acetate and lactate I
1. pyruvate:NAD+ 2-oxidoreductase (CoA-acetylating) (rxn00154), EC 1.2.4.1
   NAD + CoA + Pyruvate → NADH + CO2 + Acetyl-CoA  (cytosol)
   Genes: (peg.114andpeg.115)andpeg.116

glucose and glucose-1-phosphate degradation
1. D-Glucose-1-phosphate phosphohydrolase (rxn00221), EC 3.1.3.10
   H2O + Glucose-1-phosphate → Phosphate + D-Glucose + H+  (cytosol)
   Genes: peg.989

Fatty Acid Degradation
1. Acetyl-CoA:acetyl-CoA C-acetyltransferase (rxn00178), EC 2.3.1.9
   2 Acetyl-CoA ⇌ CoA + Acetoacetyl-CoA  (cytosol)
   Genes: peg.2199

superpathway of fatty acid biosynthesis initiation (E. coli)
1. Malonyl-ACP decarboxylase (rxn08861), EC 2.3.1.-, 2.3.1.41, 4.1.1.-
   H+ + Malonyl-acyl-carrierprotein- → CO2 + Acetyl-ACP  (cytosol)
   Genes: peg.2297

S-adenosyl-L-methionine cycle I
1. S-(5-deoxy-D-ribos-5-yl)-L-homocysteine homocysteine-lyase (rxn05958), EC 4.4.1.21
   S-Ribosylhomocysteine → Homocysteine + 4-5-dihydroxy-2-3-pentanedione  (cytosol)
   Genes: peg.2646

ATP biosynthesis
1. ATP synthase (four protons for one ATP) (rxn10042), EC 3.6.3.14, 7.1.2.2
   ADP [cytosol] + Phosphate [cytosol] + 4 H+ [extracellular] ⇌ H2O [cytosol] + ATP [cytosol] + 3 H+ [cytosol]
   Genes: (((peg.3673andpeg.3674)andpeg.3675)and((((peg.3668andpeg.3669)andpeg.3670)andpeg.3671)andpeg.3672))andpeg.3676

superpathway of methylglyoxal degradation
1. D-lactate dehydrogenase (rxn08783), EC 1.1.-.-, 1.1.2.4, 1.1.5.-
   D-Lactate + Ubiquinone-8 → Pyruvate + Ubiquinol-8  (cytosol)
   Genes: peg.2107

glycerol-3-phosphate to cytochrome bo oxidase electron transfer
1. glycerol-3-phosphate dehydrogenase (demethylmenaquinone-8) (rxn08558), EC 1.1.5.3, 1.1.99.5
   Glycerol-3-phosphate + 2-Demethylmenaquinone 8 → Glycerone-phosphate + 2-Demethylmenaquinol 8  (cytosol)
   Genes: (peg.2214andpeg.2215)andpeg.2216
2. glycerol-3-phosphate dehydrogenase (ubiquinone-8) (rxn08556), EC 1.1.5.3, 1.1.99.5
   Glycerol-3-phosphate + Ubiquinone-8 → Glycerone-phosphate + Ubiquinol-8  (cytosol)
   Genes: ((peg.2214andpeg.2215)andpeg.2216)orpeg.3360

aerobic respiration I (cytochrome c)
1. NADH dehydrogenase (ubiquinone-8 ) (rxn08975), EC 1.6.5.2, 1.6.5.3, 1.6.5.9
   NADH + H+ + Ubiquinone-8 → NAD + Ubiquinol-8  (cytosol)
   Genes: peg.1094

Nitrogen metabolism
1. ammonium-hydroxide:NADP+ oxidoreductase (rxn00568), EC 1.7.1.4
   3 NADH + 5 H+ + Nitrite → 2 H2O + 3 NAD + NH3  (cytosol)
   Genes: peg.3300andpeg.3301
2. Carbonic acid hydro-lyase (rxn00102), EC 4.2.1.1
   H+ + H2CO3 ⇌ H2O + CO2  (cytosol)
   Genes: peg.336orpeg.126

pyruvate to cytochrome bo oxidase electron transfer
1. pyruvate oxidase (rxn09167), EC 1.2.2.2, 1.2.5.1
   H2O + Pyruvate + Ubiquinone-8 → CO2 + Acetate + Ubiquinol-8  (cytosol)
   Genes: peg.857

Carbon fixation in photosynthetic organisms
1. D-Fructose 6-phosphate:D-glyceraldehyde-3-phosphate glycolaldehyde (rxn00785), EC 2.2.1.1
   D-fructose-6-phosphate + Glyceraldehyde3-phosphate ⇌ D-Xylulose5-phosphate + D-Erythrose4-phosphate  (cytosol)
   Genes: peg.2886orpeg.2433

pentose phosphate pathway (oxidative branch) I
1. D-Glucose-6-phosphate:NADP+ 1-oxoreductase (rxn00604), EC 1.1.1.363, 1.1.1.49
   NADP + D-glucose-6-phosphate ⇌ NADPH + H+ + 6-phospho-D-glucono-1-5-lactone  (cytosol)
   Genes: peg.1836

superpathway of purine nucleotides de novo biosynthesis II
1. glycinamide ribonucleotide transformylase (rxn04783), EC 2.1.2.-
   ATP + Formate + GAR → ADP + Phosphate + H+ + N-Formyl-GAR  (cytosol)
   Genes: peg.1833

superpathway of histidine, purine, and pyrimidine biosynthesis
1. dihydoorotic acid dehydrogenase (quinone8) (rxn08335), EC 1.3.3.1, 1.3.5.2
   S-Dihydroorotate + Ubiquinone-8 → Orotate + Ubiquinol-8  (cytosol)
   Genes: peg.930

mixed acid fermentation
1. Formate-hydrogen lyase (rxn08518)
   Formate + H+ → CO2 + H2  (cytosol)
   Genes: peg.3989and(((((peg.2674andpeg.2675)andpeg.2676)andpeg.2677)andpeg.2678)andpeg.2679)

L-lysine biosynthesis I
1. L-Aspartate-4-semialdehyde hydro-lyase (adding pyruvate and (rxn01644), EC 4.2.1.52
   Pyruvate + L-Aspartate4-semialdehyde → 2 H2O + H+ + Dihydrodipicolinate  (cytosol)
   Genes: peg.2447

Lysine degradation
1. L-Lysine carboxy-lyase (rxn00322), EC 4.1.1.18
   L-Lysine + H+ → CO2 + Cadaverine  (cytosol)
   Genes: peg.186orpeg.4043

1,3-propanediol biosynthesis (engineered)
1. D-glucose transport in via proton symport (rxn05573)
   D-Glucose [extracellular] + H+ [extracellular] → D-Glucose [cytosol] + H+ [cytosol]
   Genes: peg.2894

glycerol degradation I
1. glycerol transport in/out via diffusion reversible (rxn05581)
   Glycerol [cytosol] ⇌ Glycerol [extracellular]
   Genes: peg.3846

nitrate reduction I (denitrification)
1. nitrate transport in via nitrite antiport (rxn10177)
   Nitrite [cytosol] + Nitrate [extracellular] → Nitrite [extracellular] + Nitrate [cytosol]
   Genes: peg.1212orpeg.1455

Tryptophan metabolism
1. L-Tryotophan indole-lyase (deaminating) (rxn00473), EC 4.1.99.1
   H2O + L-Tryptophan ⇌ NH3 + Pyruvate + indol  (cytosol)
   Genes: peg.3645

Selenocompound metabolism
1. ATP:selenide, water phosphotransferase (rxn02569), EC 2.7.9.3
   H2O + ATP + Selenide → Phosphate + AMP + 2 H+ + Selenophosphate  (cytosol)
   Genes: peg.1747

superoxide radicals degradation
1. Superoxide:superoxide oxidoreductase (rxn00206), EC 1.15.1.1
   2 O2- → O2 + H2O2  (cytosol)
   Genes: (peg.3829orpeg.1642)orpeg.1632

superpathway of branched chain amino acid biosynthesis
1. ketol-acid reductoisomerase (2-Acetolactate) (rxn08764), EC 1.1.1.86
   NADPH + H+ + 2-Aceto-2-hydroxybutanoate → NADP + 2,3-Dihydroxy-3-methylvalerate  (cytosol)
   Genes: peg.3704